1496.897 (emmamglass/PATHGENN): Fatty acid biosynthesis
Organism: Clostridioides difficile
32 reactions and 16 genes.
The model file names no subsystems; reactions are grouped by the subsystem or pathway that their identifiers have in BiGG, VMH, KEGG or MetaCyc, so a group may be only a fragment of its pathway.
The model names genes by KEGG entries, such as cdf:CD630_11820. These are probably homologs, not this organism's own genes.

reaction | equation | compartment | EC | gene rule | PMID
(3R)-3-Hydroxypalmitoyl-[acyl-carrier-protein]:NADP+ oxidoreductase | R-3-hydroxypalmitoyl-acyl-carrierprotein- + NADP + 2 H+ <-> 3-oxohexadecanoyl-acp + NADPH | cytosol | 1.1.1.100, 2.3.1.85, 2.3.1.86 | cdf:CD630_11820 or dwd:DSCW_59070 or cdf:CD630_25770 or bhy:BHWA1_00910 | -
3-oxoacyl-[acyl-carrier-protein] synthase | Myristoyl-ACP + Malonyl-acyl-carrierprotein- <-> CO2 + 3-oxohexadecanoyl-acp + ACP | cytosol | 2.3.1.179, 2.3.1.180, 2.3.1.41 | cdf:CD630_11840 | -
FabD | Malonyl-CoA + H+ + ACP <-> Malonyl-acyl-carrierprotein- + CoA | cytosol | 2.3.1.39, 2.3.1.85, 2.3.1.86 | cdf:CD630_11810 | -
3-oxo-hexanoyl-[acyl-carrier protein] synthase | Butyryl-ACP + Malonyl-acyl-carrierprotein- <-> CO2 + 3-Oxohexanoyl-[acp] + ACP | cytosol | 2.3.1.179, 2.3.1.180, 2.3.1.41 | cdf:CD630_11840 | -
3-Hydroxyhexanoyl-[Acyl-Carrier Protein] Reductase | D-3-Hydroxyhexanoyl-[acp] + NADP <-> 3-Oxohexanoyl-[acp] + NADPH | cytosol | 1.1.1.100, 2.3.1.85, 2.3.1.86 | cdf:CD630_11820 or dwd:DSCW_59070 or cdf:CD630_25770 or bhy:BHWA1_00910 | -
3-oxo-decanoyl-[acyl-carrier protein] synthase | Octanoyl-ACP + Malonyl-acyl-carrierprotein- <-> CO2 + 3-oxodecanoyl-acp + ACP | cytosol | 2.3.1.179, 2.3.1.180, 2.3.1.41 | cdf:CD630_11840 | -
(3R)-3-Hydroxydecanoyl-[acyl-carrier-protein]:NADP+ oxidoreductase | (R)-3-Hydroxydecanoyl-[acyl-carrier protein] + NADP <-> 3-oxodecanoyl-acp + NADPH + H+ | cytosol | 1.1.1.100, 2.3.1.85, 2.3.1.86 | cdf:CD630_11820 or dwd:DSCW_59070 or cdf:CD630_25770 or bhy:BHWA1_00910 | -
Beta-Ketoacyl-Acp Synthetase | Dodecanoyl-ACP + Malonyl-acyl-carrierprotein- <-> CO2 + 3-oxotetradecanoyl-acp + ACP | cytosol | 2.3.1.179, 2.3.1.180, 2.3.1.41 | cdf:CD630_11840 | -
3-Oxo-Meristoyl-[Acyl-Carrier Protein] Reductase | HMA + NADP <-> 3-oxotetradecanoyl-acp + NADPH | cytosol | 1.1.1.100, 2.3.1.85, 2.3.1.86 | cdf:CD630_11820 or dwd:DSCW_59070 or cdf:CD630_25770 or bhy:BHWA1_00910 | -
3-oxo-octanoyl-[acyl-carrier protein] synthase | H+ + Hexanoyl-ACP + Malonyl-acyl-carrierprotein- <-> CO2 + 3-oxooctanoyl-acp + ACP | cytosol | 2.3.1.179, 2.3.1.180, 2.3.1.41 | cdf:CD630_11840 | -
(3R)-3-Hydroxyoctanoyl-[acyl-carrier-protein]:NADP+ oxidoreductase | (R)-3-Hydroxyoctanoyl-[acyl-carrier protein] + NADP <-> 3-oxooctanoyl-acp + NADPH + H+ | cytosol | 1.1.1.100, 2.3.1.85, 2.3.1.86 | cdf:CD630_11820 or dwd:DSCW_59070 or cdf:CD630_25770 or bhy:BHWA1_00910 | -
Acetoacetyl-[Acyl-Carrier Protein] Synthase | Acetyl-ACP + Malonyl-acyl-carrierprotein- <-> CO2 + Acetoacetyl-ACP + ACP | cytosol | 2.3.1.179, 2.3.1.180, 2.3.1.41 | cdf:CD630_11840 | -
(3R)-3-Hydroxybutanoyl-[acyl-carrier protein]:NADP+ oxidoreductase | (R)-3-Hydroxybutanoyl-[acyl-carrier protein] + NADP <-> Acetoacetyl-ACP + NADPH | cytosol | 1.1.1.100, 2.3.1.85, 2.3.1.86 | cdf:CD630_11820 or dwd:DSCW_59070 or cdf:CD630_25770 or bhy:BHWA1_00910 | -
3-oxo-dodecanoyl-[acyl-carrier protein] synthase | Decanoyl-ACP + Malonyl-acyl-carrierprotein- <-> CO2 + 3-oxododecanoyl-acp + ACP | cytosol | 2.3.1.179, 2.3.1.180, 2.3.1.41 | cdf:CD630_11840 | -
3-Oxo-Dodecanoyl-[Acyl-Carrier Protein] Reductase | D-3-Hydroxydodecanoyl-[acp] + NADP <-> 3-oxododecanoyl-acp + NADPH | cytosol | 1.1.1.100, 2.3.1.85, 2.3.1.86 | cdf:CD630_11820 or dwd:DSCW_59070 or cdf:CD630_25770 or bhy:BHWA1_00910 | -
3-Oxoacyl-[Acyl-Carrier-Protein] Synthase Homolog | H+ + hexadecanoyl-acp + Malonyl-acyl-carrierprotein- <-> 3-Oxostearoyl-[acp] + CO2 + ACP | cytosol | 2.3.1.-, 2.3.1.179, 2.3.1.41 | cdf:CD630_11840 | -
2enoyl-acp reductase (c4:0) | Butyryl-ACP + NAD <-> But-2-enoyl-[acyl-carrier protein] + NADH + 2 H+ | cytosol | 1.3.1.9, 2.3.1.86 | cdf:CD630_11800 | -
Crotonoyl-[Acyl-Carrier-Protein] Hydratase | (R)-3-Hydroxybutanoyl-[acyl-carrier protein] <-> H2O + But-2-enoyl-[acyl-carrier protein] | cytosol | 4.2.1.58 | cdf:CD630_01280 | -
C-acyltransferase(decarboxylating, oxoacyl- and enoyl-reducing) | Myristoyl-ACP + NAD <-> (2E)-Tetradecenoyl-[acp] + NADH + 2 H+ | cytosol | 1.3.1.9, 2.3.1.86 | cdf:CD630_11800 | -
Fatty-Acid Synthase | HMA <-> H2O + (2E)-Tetradecenoyl-[acp] | cytosol | 2.3.1.85, 2.3.1.86, 4.2.1.59 | cdf:CD630_01280 | -
Trans Dodec-2-Enoyl-[Acp] Reductase | Dodecanoyl-ACP + NAD <-> (2E)-Dodecenoyl-[acp] + NADH + 2 H+ | cytosol | 1.3.1.9, 2.3.1.86 | cdf:CD630_11800 | -
Fatty-Acid Synthase | D-3-Hydroxydodecanoyl-[acp] <-> H2O + (2E)-Dodecenoyl-[acp] | cytosol | 2.3.1.85, 2.3.1.86, 4.2.1.58 | cdf:CD630_01280 | -
2enoyl-acp reductase (c16:0) | hexadecanoyl-acp + NAD <-> (2E)-Hexadecenoyl-[acp] + NADH + H+ | cytosol | 1.3.1.9, 2.3.1.86 | cdf:CD630_11800 | -
Fatty-Acid Synthase | 2 H+ + R-3-hydroxypalmitoyl-acyl-carrierprotein- <-> H2O + (2E)-Hexadecenoyl-[acp] | cytosol | 2.3.1.85, 2.3.1.86, 4.2.1.61 | cdf:CD630_01280 | -
Trans Oct-2-Enoyl-[Acp] Reductase | Octanoyl-ACP + NAD <-> (2E)-Octenoyl-[acp] + NADH + H+ | cytosol | 1.3.1.9, 2.3.1.86 | cdf:CD630_11800 | -
Fatty-Acid Synthase | (R)-3-Hydroxyoctanoyl-[acyl-carrier protein] <-> H2O + (2E)-Octenoyl-[acp] | cytosol | 2.3.1.85, 2.3.1.86, 4.2.1.58 | cdf:CD630_01280 | -
2enoyl-acp reductase (c10:0) | Decanoyl-ACP + NAD <-> (2E)-Decenoyl-[acp] + NADH + 2 H+ | cytosol | 1.3.1.9, 2.3.1.86 | cdf:CD630_11800 | -
Fatty-Acid Synthase | (R)-3-Hydroxydecanoyl-[acyl-carrier protein] <-> H2O + H+ + (2E)-Decenoyl-[acp] | cytosol | 2.3.1.85, 2.3.1.86, 4.2.1.58 | cdf:CD630_01280 | -
Trans Hex-2-Enoyl-[Acp]-Reductase | Hexanoyl-ACP + NAD <-> (2E)-Hexenoyl-[acp] + NADH + H+ | cytosol | 1.3.1.9, 2.3.1.86 | cdf:CD630_11800 | -
Fatty-Acid Synthase | D-3-Hydroxyhexanoyl-[acp] <-> H2O + (2E)-Hexenoyl-[acp] | cytosol | 2.3.1.85, 2.3.1.86, 4.2.1.58 | cdf:CD630_01280 | -
ACCOACr | ATP + Acetyl-CoA + H2CO3 -> ADP + Phosphate + H+ + Malonyl-CoA | cytosol | 6.4.1.2 | cdf:CD630_19360 or cdf:CD630_19390 or cdf:CD630_19380 or cdf:CD630_19370 | -
Acyl-Coenzyme A Ligase | ATP + CoA + Palmitate -> PPi + AMP + H+ + Palmitoyl-CoA | cytosol | 6.2.1.3 | cdy:F3K33_18190 or ipo:Ilyop_2170 or csr:Cspa_c50310 or bgm:CAL15_20670 | -